One subsystem of Model Exported from COBRA Toolbox (hongzhonglu/yeast_GEM_multi_omics_analysis), a genome-scale metabolic model of Saccharomyces cerevisiae S288C: 6 reactions and 3 genes.

reaction | equation | compartment | EC | gene rule | PMID
H+ transport, mitochondrion-mitochondrial membrane | H+ (s_0799) <=> H+ (s_3094) | cytoplasm | - | - | -
glycerol 3-phosphate transport, mitochondrion-mitochondrial membrane | glycerol 3-phosphate (s_0770) <=> glycerol 3-phosphate (s_3218) | cytoplasm | - | - | -
CMP transport, mitochondrion-mitochondrial membrane | CMP (s_0528) <=> CMP (s_3219) | cytoplasm | - | RIM2 [YBR192W] | -
CTP transport, mitochondrion-mitochondrial membrane | CTP (s_0541) <=> CTP (s_3093) | cytoplasm | - | RIM2 [YBR192W] | -
phosphate transport, mitochondrion-mitochondrial membrane | phosphate (s_1326) <=> phosphate (s_3228) | cytoplasm | - | PIC2 [YER053C] or MIR1 [YJR077C] | -
diphosphate transport, mitochondrion-mitochondrial membrane | diphosphate (s_0636) <=> diphosphate (s_3095) | cytoplasm | - | - | -

Subsystem: Transport [m, mm]